# Lysine biosynthesis - Chlamydia trachomatis D-EC
KEGG pathway ctd00300
Organism: Chlamydia trachomatis D-EC (Prokaryotes > Bacteria > Chlamydiota > Chlamydia)
The steps and any description are KEGG's general ones. This genome's genes are matched to them by orthology.
Class: Metabolism > Amino acid metabolism

Lysine biosynthesis, DAP aminotransferase pathway, aspartate => lysine (module M00527, partly present):
1) L-Aspartate => 4-Phospho-L-aspartate. ATP + L-Aspartate <=> ADP + 4-Phospho-L-aspartate (R00480, EC 2.7.2.4). Catalysed by aspartate kinase: lysC (CTDEC_0362).
2) 4-Phospho-L-aspartate => L-Aspartate 4-semialdehyde. L-Aspartate 4-semialdehyde + Orthophosphate + NADP+ <=> 4-Phospho-L-aspartate + NADPH + H+ (R02291, EC 1.2.1.11). Catalysed by aspartate-semialdehyde dehydrogenase: asd (CTDEC_0363).
3) L-Aspartate 4-semialdehyde => (2S,4S)-4-Hydroxy-2,3,4,5-tetrahydrodipicolinate. L-Aspartate 4-semialdehyde + Pyruvate <=> (2S,4S)-4-Hydroxy-2,3,4,5-tetrahydrodipicolinate + H2O (R10147, EC 4.3.3.7). Catalysed by 4-hydroxy-tetrahydrodipicolinate synthase: dapA (CTDEC_0361).
4) (2S,4S)-4-Hydroxy-2,3,4,5-tetrahydrodipicolinate => 2,3,4,5-Tetrahydrodipicolinate. 2,3,4,5-Tetrahydrodipicolinate + NAD+ + H2O <=> (2S,4S)-4-Hydroxy-2,3,4,5-tetrahydrodipicolinate + NADH + H+ (R04198, EC 1.17.1.8). Catalysed by 4-hydroxy-tetrahydrodipicolinate reductase: dapB (CTDEC_0364). Alternatively: 2,3,4,5-Tetrahydrodipicolinate + NADP+ + H2O <=> (2S,4S)-4-Hydroxy-2,3,4,5-tetrahydrodipicolinate + NADPH + H+ (R04199, EC 1.17.1.8). Catalysed by 4-hydroxy-tetrahydrodipicolinate reductase: dapB.
5) 2,3,4,5-Tetrahydrodipicolinate <=> LL-2,6-Diaminoheptanedioate. LL-2,6-Diaminoheptanedioate + 2-Oxoglutarate <=> 2,3,4,5-Tetrahydrodipicolinate + L-Glutamate + H2O (R07613, EC 2.6.1.83). Catalysed by LL-diaminopimelate aminotransferase: aspC (CTDEC_0390).
6) LL-2,6-Diaminoheptanedioate <=> meso-2,6-Diaminoheptanedioate (R02735, EC 5.1.1.7). Catalysed by diaminopimelate epimerase: dapF (CTDEC_0430).
7) meso-2,6-Diaminoheptanedioate => L-Lysine. Reaction R00451. No gene is listed for this step.

Further reactions:
meso-2,6-Diaminoheptanedioate => UDP-N-acetylmuramoyl-L-alanyl-gamma-D-glutamyl-meso-2,6-diaminopimelate. ATP + UDP-N-acetylmuramoyl-L-alanyl-D-glutamate + meso-2,6-Diaminoheptanedioate <=> ADP + Orthophosphate + UDP-N-acetylmuramoyl-L-alanyl-gamma-D-glutamyl-meso-2,6-diaminopimelate (R02788, EC 6.3.2.13). Catalysed by UDP-N-acetylmuramoyl-L-alanyl-D-glutamate--2,6-diaminopimelate ligase: murE (CTDEC_0269).
UDP-N-acetylmuramoyl-L-alanyl-gamma-D-glutamyl-meso-2,6-diaminopimelate => UDP-N-acetylmuramoyl-L-alanyl-D-glutamyl-6-carboxy-L-lysyl-D-alanyl-D-alanine. ATP + UDP-N-acetylmuramoyl-L-alanyl-gamma-D-glutamyl-meso-2,6-diaminopimelate + D-Alanyl-D-alanine <=> ADP + Orthophosphate + UDP-N-acetylmuramoyl-L-alanyl-D-glutamyl-6-carboxy-L-lysyl-D-alanyl-D-alanine (R04617, EC 6.3.2.10). Catalysed by UDP-N-acetylmuramoyl-tripeptide--D-alanyl-D-alanine ligase: murF (CTDEC_0756).
